# De Novo Triacylglycerol Biosynthesis TG(22:0/i-13:0/17:0) (SMP0036514, PW037416)

Organism: Homo sapiens
Category: Metabolic

## Description
A triglyceride (TG, triacylglycerol, TAG, or triacylglyceride) is an ester derived from glycerol and three fatty acids. Triglycerides are the main constituents of body fat in humans and other animals, as well as vegetable fat. They are also present in the blood to enable the bidirectional transference of adipose fat and blood glucose from the liver, and are a major component of human skin oils. (Wikipedia) De novo biosynthesis of triglycerides is also known as the phosphatidic acid pathway, and it is mainly associated with the liver and adipose tissue. All membrane-localized enzymes are coloured dark green in the image. First, dihydroxyacetone phosphate (or glycerone phosphate) from glycolysis is used by the cytosolic enzyme glycerol-3-phosphate dehydrogenase [NAD(+)] to synthesize sn-glycerol 3-phosphate. Second, the mitochondrial outer membrane enzyme glycerol-3-phosphate acyltransferase esterifies an acyl-group to the sn-1 position of sn-glycerol 3-phosphate to form 1-acyl-sn-glycerol 3-phosphate (lysophosphatidic acid or LPA). The next three steps are localized to the endoplasmic reticulum membrane. The enzyme 1-acyl-sn-glycerol-3-phosphate acyltransferase converts LPA into phosphatidic acid (1,2-diacyl-sn-glycerol 3-phosphate) by esterifying an acyl-group to the sn-2 position of the glycerol backbone. Next, magnesium-dependent phosphatidate phosphatase catalyzes the conversion of phosphatidic acid into diacylglycerol. Last, the enzyme diacylglycerol O-acyltransferase synthesizes triacylglycerol from diacylglycerol and a fatty acyl-CoA.

## Steps
1. NADH + Dihydroxyacetone phosphate + Hydrogen Ion => NAD + Glycerol 3-phosphate; enzyme: Glycerol-3-phosphate dehydrogenase [NAD(+)], cytoplasmic (GPD1)
2. Docosanoyl-CoA + Glycerol 3-phosphate => Coenzyme A + LPA(22:0/0:0); enzyme: Glycerol-3-phosphate acyltransferase 1, mitochondrial (GPAM)
3. Isotridecanoyl-CoA + LPA(22:0/0:0) => Coenzyme A + PA(22:0/i-13:0); enzyme: 1-acyl-sn-glycerol-3-phosphate acyltransferase alpha (AGPAT1)
4. Water + PA(22:0/i-13:0) => DG(22:0/i-13:0/0:0) + Phosphate; enzyme: Phosphatidate phosphatase LPIN1 (LPIN1)
5. DG(22:0/i-13:0/0:0) + Heptadecanoyl-CoA => Coenzyme A + TG(22:0/i-13:0/17:0); enzyme: Diacylglycerol O-acyltransferase 1 (DGAT1)

## Linked pathways
Glycolysis via Dihydroxyacetone phosphate

## Proteins
Glycerol-3-phosphate acyltransferase 1, mitochondrial (GPAM, Q9HCL2); Glycerol-3-phosphate dehydrogenase [NAD(+)], cytoplasmic (GPD1, P21695); 1-acyl-sn-glycerol-3-phosphate acyltransferase alpha (AGPAT1, Q99943); Diacylglycerol O-acyltransferase 1 (DGAT1, O75907); Phosphatidate phosphatase LPIN1 (LPIN1, Q14693)

## Metabolites
Coenzyme A; DG(22:0/i-13:0/0:0); Dihydroxyacetone phosphate; Docosanoyl-CoA; Glycerol 3-phosphate; Heptadecanoyl-CoA; Hydrogen Ion; Isotridecanoyl-CoA; LPA(22:0/0:0); NAD; NADH; PA(22:0/i-13:0); Phosphate; TG(22:0/i-13:0/17:0); Water

## References
PMID 18238778, PMID 21873652, PMID 16214399, PMID 8944226, PMID 24549054, PMID 7772607, PMID 14702039, PMID 17974005